L-isoleucine degradation II in an organism or community that the file does not name
Subsystem of agita_genomic (mishakula-group/Dechloromonas_agitata_GSM), a genome-scale metabolic model of an organism or community that the file does not name. It holds 19 reactions and 4 genes.

reaction | equation | compartment | EC | gene rule | PMID
BCTA_glu_h: L-Leucine:2-oxoglutarate aminotransferase | 2-Oxoglutarate-c0 + L-Leucine-c0 <-> L-Glutamate-c0 + 4MOP-c0 | cytosol | 2.6.1.42 | NZ_KI912532_1_1054905_1054018 or NZ_KI912532_1_3609769_3610662 | -
BCTA_val_h: L-Valine:2-oxoglutarate aminotransferase | 2-Oxoglutarate-c0 + L-Valine-c0 <-> L-Glutamate-c0 + 3-Methyl-2-oxobutanoate-c0 | cytosol | 2.6.1.42 | NZ_KI912532_1_1054905_1054018 or NZ_KI912532_1_3609769_3610662 | -
BCTA: L-Isoleucine:2-oxoglutarate aminotransferase | 2-Oxoglutarate-c0 + L-Isoleucine-c0 <-> L-Glutamate-c0 + 3MOP-c0 | cytosol | 2.6.1.42 | NZ_KI912532_1_1054905_1054018 or NZ_KI912532_1_3609769_3610662 | -
ALCD2ir: ethanol:NAD+ oxidoreductase | NAD-c0 + Ethanol-c0 <-> H+-c0 + NADH-c0 + Acetaldehyde-c0 | cytosol | 1.1.1.1 | NZ_KI912532_1_1578478_1579611 | -
RDH1: retinol:NAD+ oxidoreductase | NAD-c0 + Retinol-c0 <-> H+-c0 + NADH-c0 + Retinal-c0 | cytosol | 1.1.1.1 | NZ_KI912532_1_1578478_1579611 | -
ALCD3: Propane-1,3-diol:NAD+ 1-oxidoreductase | H+-c0 + NADH-c0 + Propanal-c0 <-> NAD-c0 + Optal-c0 | cytosol | 1.1.1.202 | NZ_KI912532_1_1578478_1579611 | -
ALCD19: Glycerol:NAD+ oxidoreductase | NAD-c0 + Glycerol-c0 -> H+-c0 + NADH-c0 + D-Glyceraldehyde-c0 | cytosol | 1.1.1.21, 1.1.1.139 | NZ_KI912532_1_1578478_1579611 or NZ_KI912532_1_2258826_2259962 | - Closed in the default model.
ALCD25xi: Phenylethylalcohol:NAD+ oxidoreductase | NAD-c0 + 2-phenylethanol-c0 <-> H+-c0 + NADH-c0 + alpha-Tolualdehyde-c0 | cytosol | 1.1.1.1 | NZ_KI912532_1_1578478_1579611 | -
rxn02996_c0: 4-Hydroxyphenylethanol:NAD+ oxidoreductase | NAD-c0 + Tyrosol <-> H+-c0 + NADH-c0 + 4-Hydroxyphenylacetaldehyde-c0 | cytosol | 1.1.1.1 | NZ_KI912532_1_1578478_1579611 | -
rxn03282_c0: rxn03282 | NAD-c0 + 5beta-Cholestane-3alpha,7alpha,26-triol <-> H+-c0 + NADH-c0 + 3alpha,7alpha-Dihydroxy-5beta-cholestan-26-al | cytosol | 1.1.1.1 | NZ_KI912532_1_1578478_1579611 | -
34DHOXPEGOX: 3,4-dihydroxyphenylethyleneglycol:NAD+ oxidoreductase | NAD-c0 + 3,4-Dihydroxyphenylethyleneglycol-c0 <-> H+-c0 + NADH-c0 + 3,4-Dihydroxymandelaldehyde-c0 | cytosol | 1.1.1.1 | NZ_KI912532_1_1578478_1579611 | -
rxn03955_c0: 3-Methylbutanol:NAD(P) oxidoreductase | NAD-c0 + Isoamyl alcohol-c0 <-> H+-c0 + NADH-c0 + 3-Methylbutanal-c0 | cytosol | 1.1.1.1 | NZ_KI912532_1_1578478_1579611 | -
rxn04726_c0: 1-hydroxymethylnaphthalene:NAD+ oxidoreductase | NAD-c0 + 1-Naphthalenemethanol <-> H+-c0 + NADH-c0 + 1-Naphthaldehyde | cytosol | 1.1.1.1 | NZ_KI912532_1_1578478_1579611 | -
rxn04736_c0: (2-naphthyl)methanol:NAD+ oxidoreductase | NAD-c0 + (2-Naphthyl)methanol <-> H+-c0 + NADH-c0 + 2-Naphthaldehyde | cytosol | 1.1.1.1 | NZ_KI912532_1_1578478_1579611 | -
rxn11809_c0: alcophosphamide:NAD+ oxidoreductase | H+-c0 + NADH-c0 + Aldophosphamide <-> NAD-c0 + Alcophosphamide | cytosol | 1.1.1.1 | NZ_KI912532_1_1578478_1579611 | -
rxn11834_c0: 2-phenyl-1,3-propanediol monocarbamate:NAD+ oxidoreductase | NAD-c0 + 2-Phenyl-1,3-propanediol monocarbamate <-> H+-c0 + NADH-c0 + 3-Carbamoyl-2-phenylpropionaldehyde | cytosol | 1.1.1.1 | NZ_KI912532_1_1578478_1579611 | -
rxn11838_c0: 4-hydroxy-5-phenyltetrahydro-1,3-oxazin-2-one:NAD+ oxidoreductase | NAD-c0 + 4-Hydroxy-5-phenyltetrahydro-1,3-oxazin-2-one <-> H+-c0 + NADH-c0 + 5-Phenyl-1,3-oxazinane-2,4-dione | cytosol | 1.1.1.1 | NZ_KI912532_1_1578478_1579611 | -
rxn14054_c0: trans-3-Chloro-2-propene-1-ol:NAD+ oxidoreductase | NAD-c0 + trans-3-Chloro-2-propene-1-ol <-> H+-c0 + NADH-c0 + 3-Chloroallyl aldehyde | cytosol | 1.1.1.1 | NZ_KI912532_1_1578478_1579611 | -
rxn14089_c0: cis-3-Chloro-2-propene-1-ol:NAD+ oxidoreductase | NAD-c0 + cis-3-Chloro-2-propene-1-ol <-> H+-c0 + NADH-c0 + cis-3-Chloroallyl aldehyde | cytosol | 1.1.1.1 | NZ_KI912532_1_1578478_1579611 | -

Genes: NZ_KI912532_1_1578478_1579611, NZ_KI912532_1_2258826_2259962, NZ_KI912532_1_1054905_1054018, NZ_KI912532_1_3609769_3610662